84135.0 (lanl/friendlyNets): Starch and sucrose metabolism
Organism: Gemella sanguinis
5 reactions and 4 genes.
The model file names no subsystems; reactions are grouped by the subsystem or pathway that their identifiers have in BiGG, VMH, KEGG or MetaCyc, so a group may be only a fragment of its pathway.

reaction | equation | compartment | EC | gene rule | PMID
rxn00695_c0: ATP:alpha-D-glucose-1-phosphate adenylyltransferase | ATP + Glucose-1-phosphate -> ADPglucose + PPi | cytosol | 2.7.7.27 | WP_006364899.1 and WP_006364898.1 | -
rxn01132_c0: Maltose:phosphate 1-beta-D-glucosyltransferase | Phosphate + Maltose <-> beta-D-Glucose 1-phosphate + D-Glucose | cytosol | 2.4.1.8 | WP_155824776.1 | -
rxn08127_c0: Amylomaltase (maltotetraose) | Maltose + Maltotetraose <-> D-Glucose + Maltopentaose | cytosol | 2.4.1.25, 2.4.1.8, 3.2.1.20 | WP_006363695.1 | -
rxn08128_c0: Amylomaltase (maltopentaose) | Maltose + Maltopentaose <-> Maltohexaose + D-Glucose | cytosol | 2.4.1.25, 2.4.1.8, 3.2.1.20 | WP_006363695.1 | -
rxn08126_c0: Amylomaltase (maltotriose) | Amylotriose + Maltose <-> D-Glucose + Maltotetraose | cytosol | 2.4.1.25, 2.4.1.8, 3.2.1.20 | WP_006363695.1 | -